One subsystem of Model Exported from COBRA Toolbox (emilpaulitz/PCM), a genome-scale metabolic model of an organism or community that the file does not name: 5926 reactions and 125 genes (part 146 of 225).

4089. photosystem II, EC 1.10.3.9
   2 H2O, water [chloroplast] + 4 H+, proton [chloroplast] + 4 Photon [chloroplast] + 2 Plastoquinone-9 [chloroplast] + 0.00847227 prot_G00024 [chloroplast] + 0.00585607 prot_G00137 [chloroplast] + 0.00852701 prot_G00232 [chloroplast] + 0.0043989 prot_G00284 [chloroplast] + 0.00411388 prot_G00503 [chloroplast] + 0.00354605 prot_G00579 [chloroplast] + 0.0105973 prot_G00800 [chloroplast] + 0.00334461 prot_G00816 [chloroplast] + 0.00747528 prot_G01199 [chloroplast] + 0.0266649 prot_G01619 [chloroplast] + 0.0170967 prot_G01673 [chloroplast] + 0.0118793 prot_G01761 [chloroplast] + 0.0033811 prot_G01765 [chloroplast] + 0.0144323 prot_P56761 [chloroplast] + 0.00342562 prot_P56779 [chloroplast] + 0.00150243 prot_P56781 [chloroplast] + 0.0025454 prot_P56782 [chloroplast] + 0.00239724 prot_P56790 [chloroplast] + 0.00163125 prot_P60129 [chloroplast] + 0.00139477 prot_P61839 [chloroplast] + 0.00161446 prot_P62095 [chloroplast] + 0.00152104 prot_P62100 [chloroplast] + 0.00138054 prot_P62109 [chloroplast] + 0.00172321 prot_P62113 [chloroplast] -> O2, oxygen [chloroplast] + 4 H+, proton [thylakoidLumen] + 2 Plastoquinol-9 [chloroplast]
   Genes: ATTanz_1_CG10500 and ATTanz_1_CG11250 and ATTanz_1_CG11360 and ATTanz_1_CG12230 and ATTanz_1_1G15490 and ATTanz_1_1G42390 and ATTanz_1_1G59910 and ATTanz_1_1G70640 and ATTanz_1_2G14190 and ATTanz_1_2G29960 and ATTanz_1_3G30260 and ATTanz_1_3G46540 and ATTanz_1_4G14150 and AtCg00070 and AtCg00080 and AtCg00220 and AtCg00270 and AtCg00300 and AtCg00550 and AtCg00560 and AtCg00570 and AtCg00580 and AtCg00690 and AtCg00700
   KEGG R09503; MetaNetX MNXR112923

4090. photosystem II, EC 1.10.3.9
   2 H2O, water [chloroplast] + 4 H+, proton [chloroplast] + 4 Photon [chloroplast] + 2 Plastoquinone-9 [chloroplast] + 0.00847227 prot_G00024 [chloroplast] + 0.00585607 prot_G00137 [chloroplast] + 0.00852701 prot_G00232 [chloroplast] + 0.0043989 prot_G00284 [chloroplast] + 0.00411388 prot_G00503 [chloroplast] + 0.00354605 prot_G00579 [chloroplast] + 0.00334461 prot_G00816 [chloroplast] + 0.00721216 prot_G01079 [chloroplast] + 0.0106338 prot_G01365 [chloroplast] + 0.0118793 prot_G01589 [chloroplast] + 0.0170967 prot_G01601 [chloroplast] + 0.0033811 prot_G01684 [chloroplast] + 0.0266649 prot_G01698 [chloroplast] + 0.0144323 prot_P56761 [chloroplast] + 0.00342562 prot_P56779 [chloroplast] + 0.00150243 prot_P56781 [chloroplast] + 0.0025454 prot_P56782 [chloroplast] + 0.00239724 prot_P56790 [chloroplast] + 0.00163125 prot_P60129 [chloroplast] + 0.00139477 prot_P61839 [chloroplast] + 0.00161446 prot_P62095 [chloroplast] + 0.00152104 prot_P62100 [chloroplast] + 0.00138054 prot_P62109 [chloroplast] + 0.00172321 prot_P62113 [chloroplast] -> O2, oxygen [chloroplast] + 4 H+, proton [thylakoidLumen] + 2 Plastoquinol-9 [chloroplast]
   Genes: ATTanz_1_CG10300 and ATTanz_1_CG10540 and ATTanz_1_CG11030 and ATTanz_1_CG11570 and ATTanz_1_1G15490 and ATTanz_1_1G42390 and ATTanz_1_1G59910 and ATTanz_1_1G70640 and ATTanz_1_2G14190 and ATTanz_1_2G29960 and ATTanz_1_3G30260 and ATTanz_1_4G28350 and ATTanz_1_5G66040 and AtCg00070 and AtCg00080 and AtCg00220 and AtCg00270 and AtCg00300 and AtCg00550 and AtCg00560 and AtCg00570 and AtCg00580 and AtCg00690 and AtCg00700
   KEGG R09503; MetaNetX MNXR112923

4091. photosystem II, EC 1.10.3.9
   2 H2O, water [chloroplast] + 4 H+, proton [chloroplast] + 4 Photon [chloroplast] + 2 Plastoquinone-9 [chloroplast] + 0.00847227 prot_G00024 [chloroplast] + 0.00585607 prot_G00137 [chloroplast] + 0.00852701 prot_G00232 [chloroplast] + 0.0043989 prot_G00284 [chloroplast] + 0.00411388 prot_G00503 [chloroplast] + 0.00354605 prot_G00579 [chloroplast] + 0.0105973 prot_G00800 [chloroplast] + 0.00334461 prot_G00816 [chloroplast] + 0.00747528 prot_G01199 [chloroplast] + 0.0266649 prot_G01619 [chloroplast] + 0.0170967 prot_G01731 [chloroplast] + 0.0033811 prot_G01740 [chloroplast] + 0.0118793 prot_G01761 [chloroplast] + 0.0144323 prot_P56761 [chloroplast] + 0.00342562 prot_P56779 [chloroplast] + 0.00150243 prot_P56781 [chloroplast] + 0.0025454 prot_P56782 [chloroplast] + 0.00239724 prot_P56790 [chloroplast] + 0.00163125 prot_P60129 [chloroplast] + 0.00139477 prot_P61839 [chloroplast] + 0.00161446 prot_P62095 [chloroplast] + 0.00152104 prot_P62100 [chloroplast] + 0.00138054 prot_P62109 [chloroplast] + 0.00172321 prot_P62113 [chloroplast] -> O2, oxygen [chloroplast] + 4 H+, proton [thylakoidLumen] + 2 Plastoquinol-9 [chloroplast]
   Genes: ATTanz_1_CG10500 and ATTanz_1_CG11160 and ATTanz_1_CG11450 and ATTanz_1_CG12230 and ATTanz_1_1G15490 and ATTanz_1_1G42390 and ATTanz_1_1G59910 and ATTanz_1_1G70640 and ATTanz_1_2G14190 and ATTanz_1_2G29960 and ATTanz_1_3G30260 and ATTanz_1_3G46540 and ATTanz_1_4G14150 and AtCg00070 and AtCg00080 and AtCg00220 and AtCg00270 and AtCg00300 and AtCg00550 and AtCg00560 and AtCg00570 and AtCg00580 and AtCg00690 and AtCg00700
   KEGG R09503; MetaNetX MNXR112923

4092. photosystem II, EC 1.10.3.9
   2 H2O, water [chloroplast] + 4 H+, proton [chloroplast] + 4 Photon [chloroplast] + 2 Plastoquinone-9 [chloroplast] + 0.00847227 prot_G00024 [chloroplast] + 0.00585607 prot_G00137 [chloroplast] + 0.00852701 prot_G00232 [chloroplast] + 0.0043989 prot_G00284 [chloroplast] + 0.00411388 prot_G00503 [chloroplast] + 0.00354605 prot_G00579 [chloroplast] + 0.0105973 prot_G00800 [chloroplast] + 0.00334461 prot_G00816 [chloroplast] + 0.00747528 prot_G01199 [chloroplast] + 0.0266649 prot_G01619 [chloroplast] + 0.0170967 prot_G01717 [chloroplast] + 0.0033811 prot_G01722 [chloroplast] + 0.0118793 prot_G01761 [chloroplast] + 0.0144323 prot_P56761 [chloroplast] + 0.00342562 prot_P56779 [chloroplast] + 0.00150243 prot_P56781 [chloroplast] + 0.0025454 prot_P56782 [chloroplast] + 0.00239724 prot_P56790 [chloroplast] + 0.00163125 prot_P60129 [chloroplast] + 0.00139477 prot_P61839 [chloroplast] + 0.00161446 prot_P62095 [chloroplast] + 0.00152104 prot_P62100 [chloroplast] + 0.00138054 prot_P62109 [chloroplast] + 0.00172321 prot_P62113 [chloroplast] -> O2, oxygen [chloroplast] + 4 H+, proton [thylakoidLumen] + 2 Plastoquinol-9 [chloroplast]
   Genes: ATTanz_1_CG10500 and ATTanz_1_CG11150 and ATTanz_1_CG11460 and ATTanz_1_CG12230 and ATTanz_1_1G15490 and ATTanz_1_1G42390 and ATTanz_1_1G59910 and ATTanz_1_1G70640 and ATTanz_1_2G14190 and ATTanz_1_2G29960 and ATTanz_1_3G30260 and ATTanz_1_3G46540 and ATTanz_1_4G14150 and AtCg00070 and AtCg00080 and AtCg00220 and AtCg00270 and AtCg00300 and AtCg00550 and AtCg00560 and AtCg00570 and AtCg00580 and AtCg00690 and AtCg00700
   KEGG R09503; MetaNetX MNXR112923

4093. photosystem II, EC 1.10.3.9
   2 H2O, water [chloroplast] + 4 H+, proton [chloroplast] + 4 Photon [chloroplast] + 2 Plastoquinone-9 [chloroplast] + 0.00847227 prot_G00024 [chloroplast] + 0.00585607 prot_G00137 [chloroplast] + 0.00852701 prot_G00232 [chloroplast] + 0.0043989 prot_G00284 [chloroplast] + 0.00411388 prot_G00503 [chloroplast] + 0.00354605 prot_G00579 [chloroplast] + 0.0105973 prot_G00800 [chloroplast] + 0.00334461 prot_G00816 [chloroplast] + 0.00747528 prot_G01199 [chloroplast] + 0.0033811 prot_G01664 [chloroplast] + 0.0170967 prot_G01673 [chloroplast] + 0.0266649 prot_G01696 [chloroplast] + 0.0118793 prot_G01761 [chloroplast] + 0.0144323 prot_P56761 [chloroplast] + 0.00342562 prot_P56779 [chloroplast] + 0.00150243 prot_P56781 [chloroplast] + 0.0025454 prot_P56782 [chloroplast] + 0.00239724 prot_P56790 [chloroplast] + 0.00163125 prot_P60129 [chloroplast] + 0.00139477 prot_P61839 [chloroplast] + 0.00161446 prot_P62095 [chloroplast] + 0.00152104 prot_P62100 [chloroplast] + 0.00138054 prot_P62109 [chloroplast] + 0.00172321 prot_P62113 [chloroplast] -> O2, oxygen [chloroplast] + 4 H+, proton [thylakoidLumen] + 2 Plastoquinol-9 [chloroplast]
   Genes: ATTanz_1_CG10590 and ATTanz_1_CG11250 and ATTanz_1_CG11260 and ATTanz_1_CG12230 and ATTanz_1_1G15490 and ATTanz_1_1G42390 and ATTanz_1_1G59910 and ATTanz_1_1G70640 and ATTanz_1_2G14190 and ATTanz_1_2G29960 and ATTanz_1_3G30260 and ATTanz_1_3G46540 and ATTanz_1_4G14150 and AtCg00070 and AtCg00080 and AtCg00220 and AtCg00270 and AtCg00300 and AtCg00550 and AtCg00560 and AtCg00570 and AtCg00580 and AtCg00690 and AtCg00700
   KEGG R09503; MetaNetX MNXR112923

4094. photosystem II, EC 1.10.3.9
   2 H2O, water [chloroplast] + 4 H+, proton [chloroplast] + 4 Photon [chloroplast] + 2 Plastoquinone-9 [chloroplast] + 0.00847227 prot_G00024 [chloroplast] + 0.00585607 prot_G00137 [chloroplast] + 0.00852701 prot_G00232 [chloroplast] + 0.0043989 prot_G00284 [chloroplast] + 0.00411388 prot_G00503 [chloroplast] + 0.00354605 prot_G00579 [chloroplast] + 0.0105973 prot_G00800 [chloroplast] + 0.00334461 prot_G00816 [chloroplast] + 0.00747528 prot_G01199 [chloroplast] + 0.0266649 prot_G01696 [chloroplast] + 0.0033811 prot_G01740 [chloroplast] + 0.0118793 prot_G01761 [chloroplast] + 0.0167511 prot_G01767 [chloroplast] + 0.0144323 prot_P56761 [chloroplast] + 0.00342562 prot_P56779 [chloroplast] + 0.00150243 prot_P56781 [chloroplast] + 0.0025454 prot_P56782 [chloroplast] + 0.00239724 prot_P56790 [chloroplast] + 0.00163125 prot_P60129 [chloroplast] + 0.00139477 prot_P61839 [chloroplast] + 0.00161446 prot_P62095 [chloroplast] + 0.00152104 prot_P62100 [chloroplast] + 0.00138054 prot_P62109 [chloroplast] + 0.00172321 prot_P62113 [chloroplast] -> O2, oxygen [chloroplast] + 4 H+, proton [thylakoidLumen] + 2 Plastoquinol-9 [chloroplast]
   Genes: ATTanz_1_CG10590 and ATTanz_1_CG11160 and ATTanz_1_CG11350 and ATTanz_1_CG12230 and ATTanz_1_1G15490 and ATTanz_1_1G42390 and ATTanz_1_1G59910 and ATTanz_1_1G70640 and ATTanz_1_2G14190 and ATTanz_1_2G29960 and ATTanz_1_3G30260 and ATTanz_1_3G46540 and ATTanz_1_4G14150 and AtCg00070 and AtCg00080 and AtCg00220 and AtCg00270 and AtCg00300 and AtCg00550 and AtCg00560 and AtCg00570 and AtCg00580 and AtCg00690 and AtCg00700
   KEGG R09503; MetaNetX MNXR112923

4095. photosystem II, EC 1.10.3.9
   2 H2O, water [chloroplast] + 4 H+, proton [chloroplast] + 4 Photon [chloroplast] + 2 Plastoquinone-9 [chloroplast] + 0.00847227 prot_G00024 [chloroplast] + 0.00585607 prot_G00137 [chloroplast] + 0.00852701 prot_G00232 [chloroplast] + 0.0043989 prot_G00284 [chloroplast] + 0.00411388 prot_G00503 [chloroplast] + 0.00354605 prot_G00579 [chloroplast] + 0.0105973 prot_G00800 [chloroplast] + 0.00334461 prot_G00816 [chloroplast] + 0.00747528 prot_G01199 [chloroplast] + 0.0266649 prot_G01696 [chloroplast] + 0.0170967 prot_G01717 [chloroplast] + 0.0118793 prot_G01761 [chloroplast] + 0.0033811 prot_G01765 [chloroplast] + 0.0144323 prot_P56761 [chloroplast] + 0.00342562 prot_P56779 [chloroplast] + 0.00150243 prot_P56781 [chloroplast] + 0.0025454 prot_P56782 [chloroplast] + 0.00239724 prot_P56790 [chloroplast] + 0.00163125 prot_P60129 [chloroplast] + 0.00139477 prot_P61839 [chloroplast] + 0.00161446 prot_P62095 [chloroplast] + 0.00152104 prot_P62100 [chloroplast] + 0.00138054 prot_P62109 [chloroplast] + 0.00172321 prot_P62113 [chloroplast] -> O2, oxygen [chloroplast] + 4 H+, proton [thylakoidLumen] + 2 Plastoquinol-9 [chloroplast]
   Genes: ATTanz_1_CG10590 and ATTanz_1_CG11150 and ATTanz_1_CG11360 and ATTanz_1_CG12230 and ATTanz_1_1G15490 and ATTanz_1_1G42390 and ATTanz_1_1G59910 and ATTanz_1_1G70640 and ATTanz_1_2G14190 and ATTanz_1_2G29960 and ATTanz_1_3G30260 and ATTanz_1_3G46540 and ATTanz_1_4G14150 and AtCg00070 and AtCg00080 and AtCg00220 and AtCg00270 and AtCg00300 and AtCg00550 and AtCg00560 and AtCg00570 and AtCg00580 and AtCg00690 and AtCg00700
   KEGG R09503; MetaNetX MNXR112923

4096. photosystem II, EC 1.10.3.9
   2 H2O, water [chloroplast] + 4 H+, proton [chloroplast] + 4 Photon [chloroplast] + 2 Plastoquinone-9 [chloroplast] + 0.00847227 prot_G00024 [chloroplast] + 0.00585607 prot_G00137 [chloroplast] + 0.00852701 prot_G00232 [chloroplast] + 0.0043989 prot_G00284 [chloroplast] + 0.00411388 prot_G00503 [chloroplast] + 0.00354605 prot_G00579 [chloroplast] + 0.0105973 prot_G00800 [chloroplast] + 0.00334461 prot_G00816 [chloroplast] + 0.00747528 prot_G01199 [chloroplast] + 0.0170967 prot_G01601 [chloroplast] + 0.0266649 prot_G01619 [chloroplast] + 0.0033811 prot_G01684 [chloroplast] + 0.0118793 prot_G01761 [chloroplast] + 0.0144323 prot_P56761 [chloroplast] + 0.00342562 prot_P56779 [chloroplast] + 0.00150243 prot_P56781 [chloroplast] + 0.0025454 prot_P56782 [chloroplast] + 0.00239724 prot_P56790 [chloroplast] + 0.00163125 prot_P60129 [chloroplast] + 0.00139477 prot_P61839 [chloroplast] + 0.00161446 prot_P62095 [chloroplast] + 0.00152104 prot_P62100 [chloroplast] + 0.00138054 prot_P62109 [chloroplast] + 0.00172321 prot_P62113 [chloroplast] -> O2, oxygen [chloroplast] + 4 H+, proton [thylakoidLumen] + 2 Plastoquinol-9 [chloroplast]
   Genes: ATTanz_1_CG10500 and ATTanz_1_CG11030 and ATTanz_1_CG11570 and ATTanz_1_CG12230 and ATTanz_1_1G15490 and ATTanz_1_1G42390 and ATTanz_1_1G59910 and ATTanz_1_1G70640 and ATTanz_1_2G14190 and ATTanz_1_2G29960 and ATTanz_1_3G30260 and ATTanz_1_3G46540 and ATTanz_1_4G14150 and AtCg00070 and AtCg00080 and AtCg00220 and AtCg00270 and AtCg00300 and AtCg00550 and AtCg00560 and AtCg00570 and AtCg00580 and AtCg00690 and AtCg00700
   KEGG R09503; MetaNetX MNXR112923

4097. photosystem II, EC 1.10.3.9
   2 H2O, water [chloroplast] + 4 H+, proton [chloroplast] + 4 Photon [chloroplast] + 2 Plastoquinone-9 [chloroplast] + 0.00847227 prot_G00024 [chloroplast] + 0.00585607 prot_G00137 [chloroplast] + 0.00852701 prot_G00232 [chloroplast] + 0.0043989 prot_G00284 [chloroplast] + 0.00411388 prot_G00503 [chloroplast] + 0.00354605 prot_G00579 [chloroplast] + 0.0105973 prot_G00800 [chloroplast] + 0.00334461 prot_G00816 [chloroplast] + 0.00747528 prot_G01199 [chloroplast] + 0.0170967 prot_G01639 [chloroplast] + 0.0033811 prot_G01684 [chloroplast] + 0.0266649 prot_G01696 [chloroplast] + 0.0118793 prot_G01761 [chloroplast] + 0.0144323 prot_P56761 [chloroplast] + 0.00342562 prot_P56779 [chloroplast] + 0.00150243 prot_P56781 [chloroplast] + 0.0025454 prot_P56782 [chloroplast] + 0.00239724 prot_P56790 [chloroplast] + 0.00163125 prot_P60129 [chloroplast] + 0.00139477 prot_P61839 [chloroplast] + 0.00161446 prot_P62095 [chloroplast] + 0.00152104 prot_P62100 [chloroplast] + 0.00138054 prot_P62109 [chloroplast] + 0.00172321 prot_P62113 [chloroplast] -> O2, oxygen [chloroplast] + 4 H+, proton [thylakoidLumen] + 2 Plastoquinol-9 [chloroplast]
   Genes: ATTanz_1_CG10590 and ATTanz_1_CG10930 and ATTanz_1_CG11570 and ATTanz_1_CG12230 and ATTanz_1_1G15490 and ATTanz_1_1G42390 and ATTanz_1_1G59910 and ATTanz_1_1G70640 and ATTanz_1_2G14190 and ATTanz_1_2G29960 and ATTanz_1_3G30260 and ATTanz_1_3G46540 and ATTanz_1_4G14150 and AtCg00070 and AtCg00080 and AtCg00220 and AtCg00270 and AtCg00300 and AtCg00550 and AtCg00560 and AtCg00570 and AtCg00580 and AtCg00690 and AtCg00700
   KEGG R09503; MetaNetX MNXR112923

4098. photosystem II, EC 1.10.3.9
   2 H2O, water [chloroplast] + 4 H+, proton [chloroplast] + 4 Photon [chloroplast] + 2 Plastoquinone-9 [chloroplast] + 0.00847227 prot_G00024 [chloroplast] + 0.00585607 prot_G00137 [chloroplast] + 0.00852701 prot_G00232 [chloroplast] + 0.0043989 prot_G00284 [chloroplast] + 0.00411388 prot_G00503 [chloroplast] + 0.00354605 prot_G00579 [chloroplast] + 0.0105973 prot_G00800 [chloroplast] + 0.00334461 prot_G00816 [chloroplast] + 0.00747528 prot_G01199 [chloroplast] + 0.0033811 prot_G01636 [chloroplast] + 0.0266649 prot_G01696 [chloroplast] + 0.0170967 prot_G01731 [chloroplast] + 0.0118793 prot_G01761 [chloroplast] + 0.0144323 prot_P56761 [chloroplast] + 0.00342562 prot_P56779 [chloroplast] + 0.00150243 prot_P56781 [chloroplast] + 0.0025454 prot_P56782 [chloroplast] + 0.00239724 prot_P56790 [chloroplast] + 0.00163125 prot_P60129 [chloroplast] + 0.00139477 prot_P61839 [chloroplast] + 0.00161446 prot_P62095 [chloroplast] + 0.00152104 prot_P62100 [chloroplast] + 0.00138054 prot_P62109 [chloroplast] + 0.00172321 prot_P62113 [chloroplast] -> O2, oxygen [chloroplast] + 4 H+, proton [thylakoidLumen] + 2 Plastoquinol-9 [chloroplast]
   Genes: ATTanz_1_CG10590 and ATTanz_1_CG11040 and ATTanz_1_CG11450 and ATTanz_1_CG12230 and ATTanz_1_1G15490 and ATTanz_1_1G42390 and ATTanz_1_1G59910 and ATTanz_1_1G70640 and ATTanz_1_2G14190 and ATTanz_1_2G29960 and ATTanz_1_3G30260 and ATTanz_1_3G46540 and ATTanz_1_4G14150 and AtCg00070 and AtCg00080 and AtCg00220 and AtCg00270 and AtCg00300 and AtCg00550 and AtCg00560 and AtCg00570 and AtCg00580 and AtCg00690 and AtCg00700
   KEGG R09503; MetaNetX MNXR112923

4099. photosystem II, EC 1.10.3.9
   2 H2O, water [chloroplast] + 4 H+, proton [chloroplast] + 4 Photon [chloroplast] + 2 Plastoquinone-9 [chloroplast] + 0.00847227 prot_G00024 [chloroplast] + 0.00585607 prot_G00137 [chloroplast] + 0.00852701 prot_G00232 [chloroplast] + 0.0043989 prot_G00284 [chloroplast] + 0.00411388 prot_G00503 [chloroplast] + 0.00354605 prot_G00579 [chloroplast] + 0.0105973 prot_G00800 [chloroplast] + 0.00334461 prot_G00816 [chloroplast] + 0.00747528 prot_G01199 [chloroplast] + 0.0170967 prot_G01601 [chloroplast] + 0.0266649 prot_G01696 [chloroplast] + 0.0033811 prot_G01722 [chloroplast] + 0.0118793 prot_G01761 [chloroplast] + 0.0144323 prot_P56761 [chloroplast] + 0.00342562 prot_P56779 [chloroplast] + 0.00150243 prot_P56781 [chloroplast] + 0.0025454 prot_P56782 [chloroplast] + 0.00239724 prot_P56790 [chloroplast] + 0.00163125 prot_P60129 [chloroplast] + 0.00139477 prot_P61839 [chloroplast] + 0.00161446 prot_P62095 [chloroplast] + 0.00152104 prot_P62100 [chloroplast] + 0.00138054 prot_P62109 [chloroplast] + 0.00172321 prot_P62113 [chloroplast] -> O2, oxygen [chloroplast] + 4 H+, proton [thylakoidLumen] + 2 Plastoquinol-9 [chloroplast]
   Genes: ATTanz_1_CG10590 and ATTanz_1_CG11030 and ATTanz_1_CG11460 and ATTanz_1_CG12230 and ATTanz_1_1G15490 and ATTanz_1_1G42390 and ATTanz_1_1G59910 and ATTanz_1_1G70640 and ATTanz_1_2G14190 and ATTanz_1_2G29960 and ATTanz_1_3G30260 and ATTanz_1_3G46540 and ATTanz_1_4G14150 and AtCg00070 and AtCg00080 and AtCg00220 and AtCg00270 and AtCg00300 and AtCg00550 and AtCg00560 and AtCg00570 and AtCg00580 and AtCg00690 and AtCg00700
   KEGG R09503; MetaNetX MNXR112923

4100. photosystem II, EC 1.10.3.9
   2 H2O, water [chloroplast] + 4 H+, proton [chloroplast] + 4 Photon [chloroplast] + 2 Plastoquinone-9 [chloroplast] + 0.00847227 prot_G00024 [chloroplast] + 0.00585607 prot_G00137 [chloroplast] + 0.00852701 prot_G00232 [chloroplast] + 0.0043989 prot_G00284 [chloroplast] + 0.00411388 prot_G00503 [chloroplast] + 0.00354605 prot_G00579 [chloroplast] + 0.0105973 prot_G00800 [chloroplast] + 0.00334461 prot_G00816 [chloroplast] + 0.00747528 prot_G01199 [chloroplast] + 0.0033811 prot_G01664 [chloroplast] + 0.0170967 prot_G01673 [chloroplast] + 0.0266649 prot_G01698 [chloroplast] + 0.0118793 prot_G01761 [chloroplast] + 0.0144323 prot_P56761 [chloroplast] + 0.00342562 prot_P56779 [chloroplast] + 0.00150243 prot_P56781 [chloroplast] + 0.0025454 prot_P56782 [chloroplast] + 0.00239724 prot_P56790 [chloroplast] + 0.00163125 prot_P60129 [chloroplast] + 0.00139477 prot_P61839 [chloroplast] + 0.00161446 prot_P62095 [chloroplast] + 0.00152104 prot_P62100 [chloroplast] + 0.00138054 prot_P62109 [chloroplast] + 0.00172321 prot_P62113 [chloroplast] -> O2, oxygen [chloroplast] + 4 H+, proton [thylakoidLumen] + 2 Plastoquinol-9 [chloroplast]
   Genes: ATTanz_1_CG10540 and ATTanz_1_CG11250 and ATTanz_1_CG11260 and ATTanz_1_CG12230 and ATTanz_1_1G15490 and ATTanz_1_1G42390 and ATTanz_1_1G59910 and ATTanz_1_1G70640 and ATTanz_1_2G14190 and ATTanz_1_2G29960 and ATTanz_1_3G30260 and ATTanz_1_3G46540 and ATTanz_1_4G14150 and AtCg00070 and AtCg00080 and AtCg00220 and AtCg00270 and AtCg00300 and AtCg00550 and AtCg00560 and AtCg00570 and AtCg00580 and AtCg00690 and AtCg00700
   KEGG R09503; MetaNetX MNXR112923

4101. photosystem II, EC 1.10.3.9
   2 H2O, water [chloroplast] + 4 H+, proton [chloroplast] + 4 Photon [chloroplast] + 2 Plastoquinone-9 [chloroplast] + 0.00847227 prot_G00024 [chloroplast] + 0.00585607 prot_G00137 [chloroplast] + 0.00852701 prot_G00232 [chloroplast] + 0.0043989 prot_G00284 [chloroplast] + 0.00411388 prot_G00503 [chloroplast] + 0.00354605 prot_G00579 [chloroplast] + 0.00334461 prot_G00816 [chloroplast] + 0.00721216 prot_G01079 [chloroplast] + 0.0106338 prot_G01365 [chloroplast] + 0.0118793 prot_G01589 [chloroplast] + 0.0033811 prot_G01765 [chloroplast] + 0.0167511 prot_G01767 [chloroplast] + 0.014829 prot_G01779 [chloroplast] + 0.0144323 prot_P56761 [chloroplast] + 0.00342562 prot_P56779 [chloroplast] + 0.00150243 prot_P56781 [chloroplast] + 0.0025454 prot_P56782 [chloroplast] + 0.00239724 prot_P56790 [chloroplast] + 0.00163125 prot_P60129 [chloroplast] + 0.00139477 prot_P61839 [chloroplast] + 0.00161446 prot_P62095 [chloroplast] + 0.00152104 prot_P62100 [chloroplast] + 0.00138054 prot_P62109 [chloroplast] + 0.00172321 prot_P62113 [chloroplast] -> O2, oxygen [chloroplast] + 4 H+, proton [thylakoidLumen] + 2 Plastoquinol-9 [chloroplast]
   Genes: ATTanz_1_CG10300 and ATTanz_1_CG10430 and ATTanz_1_CG11350 and ATTanz_1_CG11360 and ATTanz_1_1G15490 and ATTanz_1_1G42390 and ATTanz_1_1G59910 and ATTanz_1_1G70640 and ATTanz_1_2G14190 and ATTanz_1_2G29960 and ATTanz_1_3G30260 and ATTanz_1_4G28350 and ATTanz_1_5G66040 and AtCg00070 and AtCg00080 and AtCg00220 and AtCg00270 and AtCg00300 and AtCg00550 and AtCg00560 and AtCg00570 and AtCg00580 and AtCg00690 and AtCg00700
   KEGG R09503; MetaNetX MNXR112923

4102. photosystem II, EC 1.10.3.9
   2 H2O, water [chloroplast] + 4 H+, proton [chloroplast] + 4 Photon [chloroplast] + 2 Plastoquinone-9 [chloroplast] + 0.00847227 prot_G00024 [chloroplast] + 0.00585607 prot_G00137 [chloroplast] + 0.00852701 prot_G00232 [chloroplast] + 0.0043989 prot_G00284 [chloroplast] + 0.00411388 prot_G00503 [chloroplast] + 0.00354605 prot_G00579 [chloroplast] + 0.0105973 prot_G00800 [chloroplast] + 0.00334461 prot_G00816 [chloroplast] + 0.00747528 prot_G01199 [chloroplast] + 0.0266649 prot_G01698 [chloroplast] + 0.0033811 prot_G01740 [chloroplast] + 0.0118793 prot_G01761 [chloroplast] + 0.0167511 prot_G01767 [chloroplast] + 0.0144323 prot_P56761 [chloroplast] + 0.00342562 prot_P56779 [chloroplast] + 0.00150243 prot_P56781 [chloroplast] + 0.0025454 prot_P56782 [chloroplast] + 0.00239724 prot_P56790 [chloroplast] + 0.00163125 prot_P60129 [chloroplast] + 0.00139477 prot_P61839 [chloroplast] + 0.00161446 prot_P62095 [chloroplast] + 0.00152104 prot_P62100 [chloroplast] + 0.00138054 prot_P62109 [chloroplast] + 0.00172321 prot_P62113 [chloroplast] -> O2, oxygen [chloroplast] + 4 H+, proton [thylakoidLumen] + 2 Plastoquinol-9 [chloroplast]
   Genes: ATTanz_1_CG10540 and ATTanz_1_CG11160 and ATTanz_1_CG11350 and ATTanz_1_CG12230 and ATTanz_1_1G15490 and ATTanz_1_1G42390 and ATTanz_1_1G59910 and ATTanz_1_1G70640 and ATTanz_1_2G14190 and ATTanz_1_2G29960 and ATTanz_1_3G30260 and ATTanz_1_3G46540 and ATTanz_1_4G14150 and AtCg00070 and AtCg00080 and AtCg00220 and AtCg00270 and AtCg00300 and AtCg00550 and AtCg00560 and AtCg00570 and AtCg00580 and AtCg00690 and AtCg00700
   KEGG R09503; MetaNetX MNXR112923

4103. photosystem II, EC 1.10.3.9
   2 H2O, water [chloroplast] + 4 H+, proton [chloroplast] + 4 Photon [chloroplast] + 2 Plastoquinone-9 [chloroplast] + 0.00847227 prot_G00024 [chloroplast] + 0.00585607 prot_G00137 [chloroplast] + 0.00852701 prot_G00232 [chloroplast] + 0.0043989 prot_G00284 [chloroplast] + 0.00411388 prot_G00503 [chloroplast] + 0.00354605 prot_G00579 [chloroplast] + 0.0105973 prot_G00800 [chloroplast] + 0.00334461 prot_G00816 [chloroplast] + 0.00747528 prot_G01199 [chloroplast] + 0.0266649 prot_G01698 [chloroplast] + 0.0170967 prot_G01717 [chloroplast] + 0.0118793 prot_G01761 [chloroplast] + 0.0033811 prot_G01765 [chloroplast] + 0.0144323 prot_P56761 [chloroplast] + 0.00342562 prot_P56779 [chloroplast] + 0.00150243 prot_P56781 [chloroplast] + 0.0025454 prot_P56782 [chloroplast] + 0.00239724 prot_P56790 [chloroplast] + 0.00163125 prot_P60129 [chloroplast] + 0.00139477 prot_P61839 [chloroplast] + 0.00161446 prot_P62095 [chloroplast] + 0.00152104 prot_P62100 [chloroplast] + 0.00138054 prot_P62109 [chloroplast] + 0.00172321 prot_P62113 [chloroplast] -> O2, oxygen [chloroplast] + 4 H+, proton [thylakoidLumen] + 2 Plastoquinol-9 [chloroplast]
   Genes: ATTanz_1_CG10540 and ATTanz_1_CG11150 and ATTanz_1_CG11360 and ATTanz_1_CG12230 and ATTanz_1_1G15490 and ATTanz_1_1G42390 and ATTanz_1_1G59910 and ATTanz_1_1G70640 and ATTanz_1_2G14190 and ATTanz_1_2G29960 and ATTanz_1_3G30260 and ATTanz_1_3G46540 and ATTanz_1_4G14150 and AtCg00070 and AtCg00080 and AtCg00220 and AtCg00270 and AtCg00300 and AtCg00550 and AtCg00560 and AtCg00570 and AtCg00580 and AtCg00690 and AtCg00700
   KEGG R09503; MetaNetX MNXR112923

4104. photosystem II, EC 1.10.3.9
   2 H2O, water [chloroplast] + 4 H+, proton [chloroplast] + 4 Photon [chloroplast] + 2 Plastoquinone-9 [chloroplast] + 0.00847227 prot_G00024 [chloroplast] + 0.00585607 prot_G00137 [chloroplast] + 0.00852701 prot_G00232 [chloroplast] + 0.0043989 prot_G00284 [chloroplast] + 0.00411388 prot_G00503 [chloroplast] + 0.00354605 prot_G00579 [chloroplast] + 0.0105973 prot_G00800 [chloroplast] + 0.00334461 prot_G00816 [chloroplast] + 0.00747528 prot_G01199 [chloroplast] + 0.0170967 prot_G01639 [chloroplast] + 0.0033811 prot_G01684 [chloroplast] + 0.0266649 prot_G01698 [chloroplast] + 0.0118793 prot_G01761 [chloroplast] + 0.0144323 prot_P56761 [chloroplast] + 0.00342562 prot_P56779 [chloroplast] + 0.00150243 prot_P56781 [chloroplast] + 0.0025454 prot_P56782 [chloroplast] + 0.00239724 prot_P56790 [chloroplast] + 0.00163125 prot_P60129 [chloroplast] + 0.00139477 prot_P61839 [chloroplast] + 0.00161446 prot_P62095 [chloroplast] + 0.00152104 prot_P62100 [chloroplast] + 0.00138054 prot_P62109 [chloroplast] + 0.00172321 prot_P62113 [chloroplast] -> O2, oxygen [chloroplast] + 4 H+, proton [thylakoidLumen] + 2 Plastoquinol-9 [chloroplast]
   Genes: ATTanz_1_CG10540 and ATTanz_1_CG10930 and ATTanz_1_CG11570 and ATTanz_1_CG12230 and ATTanz_1_1G15490 and ATTanz_1_1G42390 and ATTanz_1_1G59910 and ATTanz_1_1G70640 and ATTanz_1_2G14190 and ATTanz_1_2G29960 and ATTanz_1_3G30260 and ATTanz_1_3G46540 and ATTanz_1_4G14150 and AtCg00070 and AtCg00080 and AtCg00220 and AtCg00270 and AtCg00300 and AtCg00550 and AtCg00560 and AtCg00570 and AtCg00580 and AtCg00690 and AtCg00700
   KEGG R09503; MetaNetX MNXR112923

4105. photosystem II, EC 1.10.3.9
   2 H2O, water [chloroplast] + 4 H+, proton [chloroplast] + 4 Photon [chloroplast] + 2 Plastoquinone-9 [chloroplast] + 0.00847227 prot_G00024 [chloroplast] + 0.00585607 prot_G00137 [chloroplast] + 0.00852701 prot_G00232 [chloroplast] + 0.0043989 prot_G00284 [chloroplast] + 0.00411388 prot_G00503 [chloroplast] + 0.00354605 prot_G00579 [chloroplast] + 0.0105973 prot_G00800 [chloroplast] + 0.00334461 prot_G00816 [chloroplast] + 0.00747528 prot_G01199 [chloroplast] + 0.0033811 prot_G01664 [chloroplast] + 0.0118793 prot_G01761 [chloroplast] + 0.0167511 prot_G01767 [chloroplast] + 0.014829 prot_G01779 [chloroplast] + 0.0144323 prot_P56761 [chloroplast] + 0.00342562 prot_P56779 [chloroplast] + 0.00150243 prot_P56781 [chloroplast] + 0.0025454 prot_P56782 [chloroplast] + 0.00239724 prot_P56790 [chloroplast] + 0.00163125 prot_P60129 [chloroplast] + 0.00139477 prot_P61839 [chloroplast] + 0.00161446 prot_P62095 [chloroplast] + 0.00152104 prot_P62100 [chloroplast] + 0.00138054 prot_P62109 [chloroplast] + 0.00172321 prot_P62113 [chloroplast] -> O2, oxygen [chloroplast] + 4 H+, proton [thylakoidLumen] + 2 Plastoquinol-9 [chloroplast]
   Genes: ATTanz_1_CG10430 and ATTanz_1_CG11260 and ATTanz_1_CG11350 and ATTanz_1_CG12230 and ATTanz_1_1G15490 and ATTanz_1_1G42390 and ATTanz_1_1G59910 and ATTanz_1_1G70640 and ATTanz_1_2G14190 and ATTanz_1_2G29960 and ATTanz_1_3G30260 and ATTanz_1_3G46540 and ATTanz_1_4G14150 and AtCg00070 and AtCg00080 and AtCg00220 and AtCg00270 and AtCg00300 and AtCg00550 and AtCg00560 and AtCg00570 and AtCg00580 and AtCg00690 and AtCg00700
   KEGG R09503; MetaNetX MNXR112923

4106. photosystem II, EC 1.10.3.9
   2 H2O, water [chloroplast] + 4 H+, proton [chloroplast] + 4 Photon [chloroplast] + 2 Plastoquinone-9 [chloroplast] + 0.00847227 prot_G00024 [chloroplast] + 0.00585607 prot_G00137 [chloroplast] + 0.00852701 prot_G00232 [chloroplast] + 0.0043989 prot_G00284 [chloroplast] + 0.00411388 prot_G00503 [chloroplast] + 0.00354605 prot_G00579 [chloroplast] + 0.0105973 prot_G00800 [chloroplast] + 0.00334461 prot_G00816 [chloroplast] + 0.00747528 prot_G01199 [chloroplast] + 0.0170967 prot_G01673 [chloroplast] + 0.0118793 prot_G01761 [chloroplast] + 0.0033811 prot_G01765 [chloroplast] + 0.014829 prot_G01779 [chloroplast] + 0.0144323 prot_P56761 [chloroplast] + 0.00342562 prot_P56779 [chloroplast] + 0.00150243 prot_P56781 [chloroplast] + 0.0025454 prot_P56782 [chloroplast] + 0.00239724 prot_P56790 [chloroplast] + 0.00163125 prot_P60129 [chloroplast] + 0.00139477 prot_P61839 [chloroplast] + 0.00161446 prot_P62095 [chloroplast] + 0.00152104 prot_P62100 [chloroplast] + 0.00138054 prot_P62109 [chloroplast] + 0.00172321 prot_P62113 [chloroplast] -> O2, oxygen [chloroplast] + 4 H+, proton [thylakoidLumen] + 2 Plastoquinol-9 [chloroplast]
   Genes: ATTanz_1_CG10430 and ATTanz_1_CG11250 and ATTanz_1_CG11360 and ATTanz_1_CG12230 and ATTanz_1_1G15490 and ATTanz_1_1G42390 and ATTanz_1_1G59910 and ATTanz_1_1G70640 and ATTanz_1_2G14190 and ATTanz_1_2G29960 and ATTanz_1_3G30260 and ATTanz_1_3G46540 and ATTanz_1_4G14150 and AtCg00070 and AtCg00080 and AtCg00220 and AtCg00270 and AtCg00300 and AtCg00550 and AtCg00560 and AtCg00570 and AtCg00580 and AtCg00690 and AtCg00700
   KEGG R09503; MetaNetX MNXR112923

4107. photosystem II, EC 1.10.3.9
   2 H2O, water [chloroplast] + 4 H+, proton [chloroplast] + 4 Photon [chloroplast] + 2 Plastoquinone-9 [chloroplast] + 0.00847227 prot_G00024 [chloroplast] + 0.00585607 prot_G00137 [chloroplast] + 0.00852701 prot_G00232 [chloroplast] + 0.0043989 prot_G00284 [chloroplast] + 0.00411388 prot_G00503 [chloroplast] + 0.00354605 prot_G00579 [chloroplast] + 0.0105973 prot_G00800 [chloroplast] + 0.00334461 prot_G00816 [chloroplast] + 0.00747528 prot_G01199 [chloroplast] + 0.0170967 prot_G01731 [chloroplast] + 0.0033811 prot_G01740 [chloroplast] + 0.0118793 prot_G01761 [chloroplast] + 0.014829 prot_G01779 [chloroplast] + 0.0144323 prot_P56761 [chloroplast] + 0.00342562 prot_P56779 [chloroplast] + 0.00150243 prot_P56781 [chloroplast] + 0.0025454 prot_P56782 [chloroplast] + 0.00239724 prot_P56790 [chloroplast] + 0.00163125 prot_P60129 [chloroplast] + 0.00139477 prot_P61839 [chloroplast] + 0.00161446 prot_P62095 [chloroplast] + 0.00152104 prot_P62100 [chloroplast] + 0.00138054 prot_P62109 [chloroplast] + 0.00172321 prot_P62113 [chloroplast] -> O2, oxygen [chloroplast] + 4 H+, proton [thylakoidLumen] + 2 Plastoquinol-9 [chloroplast]
   Genes: ATTanz_1_CG10430 and ATTanz_1_CG11160 and ATTanz_1_CG11450 and ATTanz_1_CG12230 and ATTanz_1_1G15490 and ATTanz_1_1G42390 and ATTanz_1_1G59910 and ATTanz_1_1G70640 and ATTanz_1_2G14190 and ATTanz_1_2G29960 and ATTanz_1_3G30260 and ATTanz_1_3G46540 and ATTanz_1_4G14150 and AtCg00070 and AtCg00080 and AtCg00220 and AtCg00270 and AtCg00300 and AtCg00550 and AtCg00560 and AtCg00570 and AtCg00580 and AtCg00690 and AtCg00700
   KEGG R09503; MetaNetX MNXR112923

4108. photosystem II, EC 1.10.3.9
   2 H2O, water [chloroplast] + 4 H+, proton [chloroplast] + 4 Photon [chloroplast] + 2 Plastoquinone-9 [chloroplast] + 0.00847227 prot_G00024 [chloroplast] + 0.00585607 prot_G00137 [chloroplast] + 0.00852701 prot_G00232 [chloroplast] + 0.0043989 prot_G00284 [chloroplast] + 0.00411388 prot_G00503 [chloroplast] + 0.00354605 prot_G00579 [chloroplast] + 0.0105973 prot_G00800 [chloroplast] + 0.00334461 prot_G00816 [chloroplast] + 0.00747528 prot_G01199 [chloroplast] + 0.0170967 prot_G01717 [chloroplast] + 0.0033811 prot_G01722 [chloroplast] + 0.0118793 prot_G01761 [chloroplast] + 0.014829 prot_G01779 [chloroplast] + 0.0144323 prot_P56761 [chloroplast] + 0.00342562 prot_P56779 [chloroplast] + 0.00150243 prot_P56781 [chloroplast] + 0.0025454 prot_P56782 [chloroplast] + 0.00239724 prot_P56790 [chloroplast] + 0.00163125 prot_P60129 [chloroplast] + 0.00139477 prot_P61839 [chloroplast] + 0.00161446 prot_P62095 [chloroplast] + 0.00152104 prot_P62100 [chloroplast] + 0.00138054 prot_P62109 [chloroplast] + 0.00172321 prot_P62113 [chloroplast] -> O2, oxygen [chloroplast] + 4 H+, proton [thylakoidLumen] + 2 Plastoquinol-9 [chloroplast]
   Genes: ATTanz_1_CG10430 and ATTanz_1_CG11150 and ATTanz_1_CG11460 and ATTanz_1_CG12230 and ATTanz_1_1G15490 and ATTanz_1_1G42390 and ATTanz_1_1G59910 and ATTanz_1_1G70640 and ATTanz_1_2G14190 and ATTanz_1_2G29960 and ATTanz_1_3G30260 and ATTanz_1_3G46540 and ATTanz_1_4G14150 and AtCg00070 and AtCg00080 and AtCg00220 and AtCg00270 and AtCg00300 and AtCg00550 and AtCg00560 and AtCg00570 and AtCg00580 and AtCg00690 and AtCg00700
   KEGG R09503; MetaNetX MNXR112923

4109. photosystem II, EC 1.10.3.9
   2 H2O, water [chloroplast] + 4 H+, proton [chloroplast] + 4 Photon [chloroplast] + 2 Plastoquinone-9 [chloroplast] + 0.00847227 prot_G00024 [chloroplast] + 0.00585607 prot_G00137 [chloroplast] + 0.00852701 prot_G00232 [chloroplast] + 0.0043989 prot_G00284 [chloroplast] + 0.00411388 prot_G00503 [chloroplast] + 0.00354605 prot_G00579 [chloroplast] + 0.0105973 prot_G00800 [chloroplast] + 0.00334461 prot_G00816 [chloroplast] + 0.00747528 prot_G01199 [chloroplast] + 0.0033811 prot_G01636 [chloroplast] + 0.0266649 prot_G01698 [chloroplast] + 0.0170967 prot_G01731 [chloroplast] + 0.0118793 prot_G01761 [chloroplast] + 0.0144323 prot_P56761 [chloroplast] + 0.00342562 prot_P56779 [chloroplast] + 0.00150243 prot_P56781 [chloroplast] + 0.0025454 prot_P56782 [chloroplast] + 0.00239724 prot_P56790 [chloroplast] + 0.00163125 prot_P60129 [chloroplast] + 0.00139477 prot_P61839 [chloroplast] + 0.00161446 prot_P62095 [chloroplast] + 0.00152104 prot_P62100 [chloroplast] + 0.00138054 prot_P62109 [chloroplast] + 0.00172321 prot_P62113 [chloroplast] -> O2, oxygen [chloroplast] + 4 H+, proton [thylakoidLumen] + 2 Plastoquinol-9 [chloroplast]
   Genes: ATTanz_1_CG10540 and ATTanz_1_CG11040 and ATTanz_1_CG11450 and ATTanz_1_CG12230 and ATTanz_1_1G15490 and ATTanz_1_1G42390 and ATTanz_1_1G59910 and ATTanz_1_1G70640 and ATTanz_1_2G14190 and ATTanz_1_2G29960 and ATTanz_1_3G30260 and ATTanz_1_3G46540 and ATTanz_1_4G14150 and AtCg00070 and AtCg00080 and AtCg00220 and AtCg00270 and AtCg00300 and AtCg00550 and AtCg00560 and AtCg00570 and AtCg00580 and AtCg00690 and AtCg00700
   KEGG R09503; MetaNetX MNXR112923

4110. photosystem II, EC 1.10.3.9
   2 H2O, water [chloroplast] + 4 H+, proton [chloroplast] + 4 Photon [chloroplast] + 2 Plastoquinone-9 [chloroplast] + 0.00847227 prot_G00024 [chloroplast] + 0.00585607 prot_G00137 [chloroplast] + 0.00852701 prot_G00232 [chloroplast] + 0.0043989 prot_G00284 [chloroplast] + 0.00411388 prot_G00503 [chloroplast] + 0.00354605 prot_G00579 [chloroplast] + 0.0105973 prot_G00800 [chloroplast] + 0.00334461 prot_G00816 [chloroplast] + 0.00747528 prot_G01199 [chloroplast] + 0.0170967 prot_G01601 [chloroplast] + 0.0266649 prot_G01698 [chloroplast] + 0.0033811 prot_G01722 [chloroplast] + 0.0118793 prot_G01761 [chloroplast] + 0.0144323 prot_P56761 [chloroplast] + 0.00342562 prot_P56779 [chloroplast] + 0.00150243 prot_P56781 [chloroplast] + 0.0025454 prot_P56782 [chloroplast] + 0.00239724 prot_P56790 [chloroplast] + 0.00163125 prot_P60129 [chloroplast] + 0.00139477 prot_P61839 [chloroplast] + 0.00161446 prot_P62095 [chloroplast] + 0.00152104 prot_P62100 [chloroplast] + 0.00138054 prot_P62109 [chloroplast] + 0.00172321 prot_P62113 [chloroplast] -> O2, oxygen [chloroplast] + 4 H+, proton [thylakoidLumen] + 2 Plastoquinol-9 [chloroplast]
   Genes: ATTanz_1_CG10540 and ATTanz_1_CG11030 and ATTanz_1_CG11460 and ATTanz_1_CG12230 and ATTanz_1_1G15490 and ATTanz_1_1G42390 and ATTanz_1_1G59910 and ATTanz_1_1G70640 and ATTanz_1_2G14190 and ATTanz_1_2G29960 and ATTanz_1_3G30260 and ATTanz_1_3G46540 and ATTanz_1_4G14150 and AtCg00070 and AtCg00080 and AtCg00220 and AtCg00270 and AtCg00300 and AtCg00550 and AtCg00560 and AtCg00570 and AtCg00580 and AtCg00690 and AtCg00700
   KEGG R09503; MetaNetX MNXR112923

4111. photosystem II, EC 1.10.3.9
   2 H2O, water [chloroplast] + 4 H+, proton [chloroplast] + 4 Photon [chloroplast] + 2 Plastoquinone-9 [chloroplast] + 0.00847227 prot_G00024 [chloroplast] + 0.00585607 prot_G00137 [chloroplast] + 0.00852701 prot_G00232 [chloroplast] + 0.0043989 prot_G00284 [chloroplast] + 0.00411388 prot_G00503 [chloroplast] + 0.00354605 prot_G00579 [chloroplast] + 0.0105973 prot_G00800 [chloroplast] + 0.00334461 prot_G00816 [chloroplast] + 0.00747528 prot_G01199 [chloroplast] + 0.0170967 prot_G01601 [chloroplast] + 0.0033811 prot_G01684 [chloroplast] + 0.0118793 prot_G01761 [chloroplast] + 0.014829 prot_G01779 [chloroplast] + 0.0144323 prot_P56761 [chloroplast] + 0.00342562 prot_P56779 [chloroplast] + 0.00150243 prot_P56781 [chloroplast] + 0.0025454 prot_P56782 [chloroplast] + 0.00239724 prot_P56790 [chloroplast] + 0.00163125 prot_P60129 [chloroplast] + 0.00139477 prot_P61839 [chloroplast] + 0.00161446 prot_P62095 [chloroplast] + 0.00152104 prot_P62100 [chloroplast] + 0.00138054 prot_P62109 [chloroplast] + 0.00172321 prot_P62113 [chloroplast] -> O2, oxygen [chloroplast] + 4 H+, proton [thylakoidLumen] + 2 Plastoquinol-9 [chloroplast]
   Genes: ATTanz_1_CG10430 and ATTanz_1_CG11030 and ATTanz_1_CG11570 and ATTanz_1_CG12230 and ATTanz_1_1G15490 and ATTanz_1_1G42390 and ATTanz_1_1G59910 and ATTanz_1_1G70640 and ATTanz_1_2G14190 and ATTanz_1_2G29960 and ATTanz_1_3G30260 and ATTanz_1_3G46540 and ATTanz_1_4G14150 and AtCg00070 and AtCg00080 and AtCg00220 and AtCg00270 and AtCg00300 and AtCg00550 and AtCg00560 and AtCg00570 and AtCg00580 and AtCg00690 and AtCg00700
   KEGG R09503; MetaNetX MNXR112923

Subsystem: Lightreactions